Pathway: Butanoate metabolism - Agrobacterium sp. RAC06
KEGG pathway agc00650
Organism: Agrobacterium sp. RAC06 (Prokaryotes > Bacteria > Alphaproteobacteria > Agrobacterium)
The steps and any description are KEGG's general ones. This genome's genes are matched to them by orthology.
Class: Metabolism > Carbohydrate metabolism

[GABA (gamma-Aminobutyrate) shunt (module M00027, partly present)]
(1) L-Glutamate => 4-Aminobutanoate. Reaction R00261. No gene is listed for this step.
(2) 4-Aminobutanoate <=> Succinate semialdehyde. 4-Aminobutanoate + 2-Oxoglutarate <=> Succinate semialdehyde + L-Glutamate (R01648, EC 2.6.1.19). Catalysed by 4-aminobutyrate aminotransferase: gabT (BSY240_3450).
(3) Succinate semialdehyde => Succinate. Succinate semialdehyde + NAD+ + H2O <=> Succinate + NADH + H+ (R00713, EC 1.2.1.16). Catalysed by succinate-semialdehyde dehydrogenase / glutarate-semialdehyde dehydrogenase: BSY240_3449. Alternatively: Succinate semialdehyde + NADP+ + H2O <=> Succinate + NADPH + H+ (R00714, EC 1.2.1.16, 1.2.1.79). Catalysed by succinate-semialdehyde dehydrogenase / glutarate-semialdehyde dehydrogenase: BSY240_3449.

[Further reactions]
  Acetyl-CoA <=> Acetoacetyl-CoA. 2 Acetyl-CoA <=> CoA + Acetoacetyl-CoA (R00238, EC 2.3.1.9). Catalysed by acetyl-CoA C-acetyltransferase: BSY240_2312, phbA (BSY240_3064), BSY240_3568.
  Acetoacetate <=> (R)-3-Hydroxybutanoate. (R)-3-Hydroxybutanoate + NAD+ <=> Acetoacetate + NADH + H+ (R01361, EC 1.1.1.30). Catalysed by 3-hydroxybutyrate dehydrogenase: BSY240_4228.
  Acetoacetate => Acetoacetyl-CoA. ATP + Acetoacetate + CoA <=> AMP + Diphosphate + Acetoacetyl-CoA (R01357, EC 6.2.1.16). Catalysed by acetoacetyl-CoA synthetase: BSY240_2069.
  Succinate <=> Fumarate. Quinone + Succinate <=> Hydroquinone + Fumarate (R02164, EC 1.3.5.1). Catalysed by succinate dehydrogenase flavoprotein subunit: sdhA (BSY240_3112); succinate dehydrogenase iron-sulfur subunit: BSY240_3113; succinate dehydrogenase cytochrome b subunit: sdhC (BSY240_3110); succinate dehydrogenase membrane anchor subunit: sdhD (BSY240_3111).
  Pyruvate => (S)-2-Acetolactate. (S)-2-Acetolactate + CO2 <=> 2 Pyruvate (R00226, EC 2.2.1.6). Catalysed by acetolactate synthase I/II/III large subunit: BSY240_174, ilvB (BSY240_261); acetolactate synthase I/III small subunit: ilvN (BSY240_262).
  (R)-Acetoin <=> (R,R)-Butane-2,3-diol. (R,R)-Butane-2,3-diol + NAD+ <=> (R)-Acetoin + NADH + H+ (R02946, EC 1.1.1.4). Catalysed by (R,R)-butanediol dehydrogenase / meso-butanediol dehydrogenase / diacetyl reductase: BSY240_4523.
  Diacetyl => (R)-Acetoin. (R)-Acetoin + NAD+ <=> Diacetyl + NADH + H+ (R02855, EC 1.1.1.303). Catalysed by (R,R)-butanediol dehydrogenase / meso-butanediol dehydrogenase / diacetyl reductase: BSY240_4523.
  Butanoyl-CoA => Crotonoyl-CoA. Butanoyl-CoA + FAD <=> FADH2 + Crotonoyl-CoA (R01175, EC 1.3.8.1). Catalysed by butyryl-CoA dehydrogenase: BSY240_3569.
  Crotonoyl-CoA <=> (S)-3-Hydroxybutanoyl-CoA. (S)-3-Hydroxybutanoyl-CoA <=> Crotonoyl-CoA + H2O (R03026, EC 4.2.1.17). Catalysed by enoyl-CoA hydratase: BSY240_2448; 3-hydroxyacyl-CoA dehydrogenase / enoyl-CoA hydratase / 3-hydroxybutyryl-CoA epimerase: BSY240_2310.
  (S)-3-Hydroxybutanoyl-CoA <=> Acetoacetyl-CoA. (S)-3-Hydroxybutanoyl-CoA + NAD+ <=> Acetoacetyl-CoA + NADH + H+ (R01975, EC 1.1.1.35). Catalysed by 3-hydroxyacyl-CoA dehydrogenase / enoyl-CoA hydratase / 3-hydroxybutyryl-CoA epimerase: BSY240_2310.
  (S)-3-Hydroxybutanoyl-CoA <=> Acetoacetyl-CoA. (S)-3-Hydroxybutanoyl-CoA + NADP+ <=> Acetoacetyl-CoA + NADPH + H+ (R01976, EC 1.1.1.157). Catalysed by 3-hydroxybutyryl-CoA dehydrogenase: BSY240_3219.
  (S)-3-Hydroxybutanoyl-CoA <=> (R)-3-Hydroxybutanoyl-CoA (R03276, EC 5.1.2.3). Catalysed by 3-hydroxyacyl-CoA dehydrogenase / enoyl-CoA hydratase / 3-hydroxybutyryl-CoA epimerase: BSY240_2310.
  (R)-3-Hydroxybutanoyl-CoA <=> Acetoacetyl-CoA. (R)-3-Hydroxybutanoyl-CoA + NADP+ <=> Acetoacetyl-CoA + NADPH + H+ (R01977, EC 1.1.1.36). Catalysed by acetoacetyl-CoA reductase: phbB (BSY240_3065).
  (R)-3-Hydroxybutanoyl-CoA <=> Poly-beta-hydroxybutyrate. n (R)-3-Hydroxybutanoyl-CoA <=> Poly-beta-hydroxybutyrate + n CoA (R04254, EC 2.3.1.304). Catalysed by poly[(R)-3-hydroxyalkanoate] polymerase subunit PhaC: phaC (BSY240_791).
  Poly-beta-hydroxybutyrate <=> (R)-3-((R)-3-Hydroxybutanoyloxy)butanoate. Poly-beta-hydroxybutyrate + H2O <=> Poly[(R)-3-hydroxybutanoate]x + (R)-3-((R)-3-Hydroxybutanoyloxy)butanoate (R05118, EC 3.1.1.75). Catalysed by poly(3-hydroxybutyrate) depolymerase: phaZ (BSY240_2855).
  meso-2,3-Butanediol <=> (S)-Acetoin. meso-2,3-Butanediol + NAD+ <=> (S)-Acetoin + NADH + H+ (R10504, EC 1.1.1.-). Catalysed by (R,R)-butanediol dehydrogenase / meso-butanediol dehydrogenase / diacetyl reductase: BSY240_4523.
